Methane metabolism in Cellulosilyticum lentocellum (strain ATCC 49066 / DSM 5427 / NCIMB 11756 / RHM5)
Subsystem of Path2Models BMID000000142035, a genome-scale metabolic model of Cellulosilyticum lentocellum (strain ATCC 49066 / DSM 5427 / NCIMB 11756 / RHM5). It holds 26 reactions and 52 genes.
The model assigns no subsystems; reactions are grouped by the KEGG pathway of their KEGG reaction, so a group may be only a fragment of its pathway. Arrows are two-way because the pipeline did not curate directions.

1. D-fructose-1,6-bisphosphate D-glyceraldehyde-3-phosphate-lyase (glycerone-phosphate-forming) (MNXR2184_i), EC 4.1.2.13
   D-fructofuranose 1,6-bisphosphate(4-) <-> D-glyceraldehyde 3-phosphate + glycerone phosphate  (intracellular)
   Genes: Clole_1453 or MetaCyc_GIWK_1557_MONOMER
   KEGG R01068, R01070

2. ATP:D-fructose-6-phosphate 1-phosphotransferase (MNXR39694_i), EC 2.7.1.11
   H(+) + D-fructofuranose 1,6-bisphosphate(4-) + ADP <-> ATP + beta-D-fructofuranose 6-phosphate(2-)  (intracellular)
   Genes: Clole_2584 or Clole_2600 or Clole_2999 or MetaCyc_GIWK_2696_MONOMER
   KEGG R00756, R04779

3. D-Fructose-1,6-bisphosphate 1-phosphohydrolase (MNXR39683_i), EC 3.1.3.11
   H2O + D-fructofuranose 1,6-bisphosphate(4-) <-> beta-D-fructofuranose 6-phosphate(2-) + phosphate  (intracellular)
   Genes: Clole_2999 or Clole_2584 or Clole_2600 or MetaCyc_GIWK_3114_MONOMER
   KEGG R00762, R04780

4. 3-Phosphoserine:2-oxoglutarate aminotransferase (MNXR32268_i), EC 2.6.1.52
   2-oxoglutarate + O-phospho-L-serine <-> 3-phospho-hydroxypyruvate + L-glutamate  (intracellular)
   Genes: Clole_2082 or MetaCyc_GIWK_2188_MONOMER
   KEGG R04173

5. 3-Phospho-D-glycerate:NAD+ 2-oxidoreductase (MNXR4184_i), EC 1.1.1.95
   H(+) + NADH(2-) + 3-phospho-hydroxypyruvate <-> 3-phospho-D-glycerate + NAD(+)  (intracellular)
   Genes: Clole_2083 or MetaCyc_GIWK_2189_MONOMER
   KEGG R01513

6. 2-Phospho-D-glycerate 2,3-phosphomutase (MNXR4195_i), EC 5.4.2.1, 5.4.2.4
   3-phospho-D-glycerate <-> 2-phospho-D-glycerate  (intracellular)
   Genes: Clole_1338 or Clole_1611 or Clole_2832 or MetaCyc_GIWK_1439_MONOMER or MetaCyc_GIWK_1911_MONOMER or MetaCyc_GIWK_1715_MONOMER or MetaCyc_GIWK_2946_MONOMER
   KEGG R01518

7. 2-phospho-D-glycerate hydro-lyase (phosphoenolpyruvate-forming) (MNXR1898_i), EC 4.2.1.11
   H2O + phosphoenolpyruvate <-> 2-phospho-D-glycerate  (intracellular)
   Genes: Clole_2829 or MetaCyc_GIWK_2943_MONOMER
   KEGG R00658

8. ATP:(R)-glycerate 2-phosphotransferase (MNXR2757_i), EC 2.7.1.165, 2.7.1.31
   H(+) + 2-phospho-D-glycerate + ADP <-> D-glycerate + ATP  (intracellular)
   Genes: MetaCyc_GIWK_308_MONOMER
   KEGG R08572

9. D-Glycerate:NAD+ 2-oxidoreductase (MNXR2769_i), EC 1.1.1.26, 1.1.1.29, 1.1.1.79, 1.1.1.81
   H(+) + NADH(2-) + 3-hydroxypyruvate <-> D-glycerate + NAD(+)  (intracellular)
   Genes: Clole_0256
   KEGG R01388

10. methanol:NAD+ oxidoreductase (MNXR640_i), EC 1.1.1.244
   H(+) + NADH(2-) + formaldehyde <-> methanol + NAD(+)  (intracellular)
   Genes: Clole_0145 or Clole_2655
   KEGG R00605

11. Methanol:oxygen oxidereductase (MNXR10335_i), EC 1.1.3.13
   hydrogen peroxide + formaldehyde <-> methanol + dioxygen  (intracellular)
   Genes: Clole_0145 or Clole_2655
   KEGG R00608

12. methanol:ferricytochrome-c oxidoreductase (MNXR14745_i), EC 1.1.2.7
   2 H(+) + 2 ferrocytochrome c + formaldehyde <-> methanol + 2 ferricytochrome c  (intracellular)
   Genes: Clole_0145 or Clole_2655
   KEGG R01146

13. Formate:NAD+ oxidoreductase (MNXR2200_i), EC 1.2.1.2
   formate + NAD(+) <-> NADH(2-) + CO(2)  (intracellular)
   KEGG R00519

14. pyruvate:ferredoxin 2-oxidoreductase (CoA-acetylating) (MNXR56605_i), EC 1.2.7.-, 1.2.7.1
   H(+) + CO(2) + reduced ferredoxin + acetyl-CoA(4-) <-> CoA + oxidized ferredoxin + pyruvate  (intracellular)
   Genes: Clole_4159 or Clole_4160 or Clole_4161 or Clole_4162 or Clole_0907 or Clole_1081 or Clole_2255 or Clole_1006 or Clole_2027 or MetaCyc_GIWK_4305_MONOMER or MetaCyc_GIWK_4303_MONOMER or MetaCyc_GIWK_4304_MONOMER or MetaCyc_GIWK_4306_MONOMER
   KEGG R01196

15. ATP:pyruvate,water phosphotransferase (MNXR4414_i), EC 2.7.9.2
   H2O + pyruvate + ATP <-> 2 H(+) + AMP + phosphoenolpyruvate + phosphate  (intracellular)
   Genes: Clole_3996 or Clole_1021 or Clole_2251 or Clole_2583 or MetaCyc_GIWK_4140_MONOMER
   KEGG R00199

16. phosphate:oxaloacetate carboxy-lyase (adding phosphate;phosphoenolpyruvate-forming) (MNXR4381_i), EC 4.1.1.31
   H(+) + oxaloacetate + phosphate <-> CO(2) + H2O + phosphoenolpyruvate  (intracellular)
   Genes: Clole_0617
   KEGG R00345

17. (S)-malate:NAD+ oxidoreductase (MNXR3464_i), EC 1.1.1.299, 1.1.1.37, 1.1.1.38
   H(+) + NADH(2-) + oxaloacetate <-> NAD(+) + (S)-malate  (intracellular)
   Genes: MetaCyc_GIWK_1794_MONOMER
   KEGG R00342

18. (S)-Malate:CoA ligase (ADP-forming) (MNXR9750_i), EC 6.2.1.9
   CoA + ATP + (S)-malate <-> (S)-malyl-CoA + ADP + phosphate  (intracellular)
   KEGG R01256

19. (3S)-3-carboxy-3-hydroxypropanoyl-CoA glyoxylate-lyase (acetyl-CoA-forming) (MNXR7109_i), EC 4.1.3.24
   acetyl-CoA(4-) + glyoxylate <-> (S)-malyl-CoA  (intracellular)
   KEGG R00473

20. O-phospho-L-serine phosphohydrolase (MNXR4486_i), EC 3.1.3.2, 3.1.3.26, 3.1.3.3, 3.1.3.8
   H2O + O-phospho-L-serine <-> L-serine + phosphate  (intracellular)
   Genes: Clole_3957
   KEGG R00582

21. 5,10-Methylenetetrahydrofolate:glycine hydroxymethyltransferase (MNXR2619_i), EC 2.1.2.1
   (6R)-5,10-methylenetetrahydrofolate + H2O + glycine <-> L-serine + (6S)-5,6,7,8-tetrahydrofolate  (intracellular)
   Genes: Clole_1269 or MetaCyc_GIWK_3224_MONOMER or MetaCyc_GIWK_1367_MONOMER
   KEGG R00945

22. 5,10-methylenetetrahydromethanopterin:glycine hydroxymethyltransferase (MNXR18595_i), EC 2.1.2.-, 2.1.2.1
   H2O + glycine + 5,10-methylenetetrahydromethanopterin(3-) <-> L-serine + 5,6,7,8-tetrahydromethanopterin(3-)  (intracellular)
   Genes: Clole_1269
   KEGG R09099

23. L-Serine:glyoxylate aminotransferase (MNXR5465_i), EC 2.6.1.45
   L-serine + glyoxylate <-> glycine + 3-hydroxypyruvate  (intracellular)
   Genes: Clole_1269
   KEGG R00588

24. acetyl-CoA:phosphate acetyltransferase (MNXR4502_i), EC 2.3.1.8
   CoA + acetyl phosphate(2-) <-> acetyl-CoA(4-) + phosphate  (intracellular)
   Genes: Clole_2316 or MetaCyc_GIWK_2423_MONOMER
   KEGG R00230

25. ATP:acetate phosphotransferase (MNXR390_i), EC 2.7.2.1, 2.7.2.15
   acetyl phosphate(2-) + ADP <-> acetate + ATP  (intracellular)
   Genes: Clole_2315 or MetaCyc_GIWK_2422_MONOMER
   KEGG R00315

26. S-(hydroxymethyl)glutathione synthase (MNXR2064_i), EC 4.4.1.22
   formaldehyde + glutathione <-> S-(hydroxymethyl)glutathione(1-)  (intracellular)
   KEGG R06982